Cardiolipin Biosynthesis CL(20:2(11Z,14Z)/20:4(5Z,8Z,11Z,14Z)/22:5(7Z,10Z,13Z,16Z,19Z)/20:5(5Z,8Z,11Z,14Z,17Z)) (SMP0335871)

Organism: Mus musculus
Category: Metabolite Pathway / Metabolic

Description
Cardiolipin (CL) is an important component of the inner mitochondrial membrane where it constitutes about 20% of the total lipid composition. It is essential for the optimal function of numerous enzymes that are involved in mitochondrial energy metabolism (Wikipedia). Cardiolipin biosynthesis occurs mainly in the mitochondria, but there also exists an alternative synthesis route for CDP-diacylglycerol that takes place in the endoplasmic reticulum. This second route may supplement this pathway. All membrane-localized enzymes are coloured dark green in the image. First, dihydroxyacetone phosphate (or glycerone phosphate) from glycolysis is used by the cytosolic enzyme glycerol-3-phosphate dehydrogenase [NAD(+)] to synthesize sn-glycerol 3-phosphate. Second, the mitochondrial outer membrane enzyme glycerol-3-phosphate acyltransferase esterifies an acyl-group to the sn-1 position of sn-glycerol 3-phosphate to form 1-acyl-sn-glycerol 3-phosphate (lysophosphatidic acid or LPA). Third, the enzyme 1-acyl-sn-glycerol-3-phosphate acyltransferase converts LPA into phosphatidic acid (PA or 1,2-diacyl-sn-glycerol 3-phosphate) by esterifying an acyl-group to the sn-2 position of the glycerol backbone. PA is then transferred to the inner mitochondrial membrane to continue cardiolipin synthesis. Fourth, magnesium-dependent phosphatidate cytidylyltransferase catalyzes the conversion of PA into CDP-diacylglycerol. Fifth, CDP-diacylglycerol--glycerol-3-phosphate 3-phosphatidyltransferase synthesizes phosphatidylglycerophosphate (PGP). Sixth, phosphatidylglycerophosphatase and protein-tyrosine phosphatase dephosphorylates PGP to form phosphatidylglycerol (PG). Last, cardiolipin synthase catalyzes the synthesis of cardiolipin by transferring a phosphatidyl group from a second CDP-diacylglycerol to PG. It requires a divalent metal cation cofactor.

References
PMID 3027100, PMID 3755721, PMID 3015943, PMID 1721057, PMID 16682971, PMID 16141072